A KEGG organism pathway
Organism: Oenanthe melanoleuca (Eastern black-eared wheatear) (Eukaryotes > Animals > Birds > Passeriformes)
Projected from a reference pathway through KEGG orthologs, so not all of it need apply to this organism.

Reaction sequence 1:
1) L-Tryptophan => L-Formylkynurenine. L-Tryptophan + Oxygen <=> L-Formylkynurenine (R00678, EC 1.13.11.11, 1.13.11.52). Catalysed by tryptophan 2,3-dioxygenase: TDO2 (130252583); indoleamine 2,3-dioxygenase: IDO2 (130262076).
2) L-Formylkynurenine => L-Kynurenine. L-Formylkynurenine + H2O <=> Formate + L-Kynurenine (R01959, EC 3.5.1.9). Catalysed by arylformamidase: AFMID (130260645).
3) L-Kynurenine => 3-Hydroxy-L-kynurenine. L-Kynurenine + Oxygen + NADPH + H+ <=> 3-Hydroxy-L-kynurenine + NADP+ + H2O (R01960, EC 1.14.13.9). Catalysed by kynurenine 3-monooxygenase: KMO (130255530).
4) 3-Hydroxy-L-kynurenine => 3-Hydroxyanthranilate. 3-Hydroxy-L-kynurenine + H2O <=> 3-Hydroxyanthranilate + L-Alanine (R02668, EC 3.7.1.3). Catalysed by kynureninase: KYNU (130255485).
5) 3-Hydroxyanthranilate => 2-Amino-3-carboxymuconate semialdehyde. 3-Hydroxyanthranilate + Oxygen <=> 2-Amino-3-carboxymuconate semialdehyde (R02665, EC 1.13.11.6). Catalysed by 3-hydroxyanthranilate 3,4-dioxygenase: HAAO (130250809).
6) 2-Amino-3-carboxymuconate semialdehyde => Quinolinate. Quinolinate + H2O <=> 2-Amino-3-carboxymuconate semialdehyde (R04293). Non-enzymatic.
7) Quinolinate => Nicotinate D-ribonucleotide. Nicotinate D-ribonucleotide + Diphosphate + CO2 <=> Quinolinate + 5-Phospho-alpha-D-ribose 1-diphosphate (R03348, EC 2.4.2.19). Catalysed by nicotinate-nucleotide pyrophosphorylase (carboxylating): QPRT (130266161).
8) Nicotinate D-ribonucleotide => Deamino-NAD+. ATP + Nicotinate D-ribonucleotide <=> Diphosphate + Deamino-NAD+ (R03005, EC 2.7.7.1, 2.7.7.18). Catalysed by nicotinamide mononucleotide adenylyltransferase: NMNAT2 (130255997), NMNAT3 (130256882), NMNAT1 (130261589).
9) Deamino-NAD+ => NAD+. ATP + Deamino-NAD+ + L-Glutamine + H2O <=> AMP + Diphosphate + NAD+ + L-Glutamate (R00257, EC 6.3.5.1). Catalysed by NAD+ synthase (glutamine-hydrolysing): NADSYN1 (130253949).

Reaction sequence 2 (genes listed for only part of it):
1) 4-Hydroxybenzoate + all-trans-Polyprenyl diphosphate => 4-Hydroxy-3-polyprenylbenzoate. all-trans-Polyprenyl diphosphate + 4-Hydroxybenzoate <=> 4-Hydroxy-3-polyprenylbenzoate + Diphosphate (R05000, EC 2.5.1.39). Catalysed by 4-hydroxybenzoate polyprenyltransferase: COQ2 (130252830).
2) 4-Hydroxy-3-polyprenylbenzoate => 3,4-Dihydroxy-5-polyprenylbenzoate. 4-Hydroxy-3-polyprenylbenzoate + 2 Reduced [2Fe-2S] ferredoxin + Oxygen + 2 H+ <=> 3,4-Dihydroxy-5-polyprenylbenzoate + 2 Oxidized [2Fe-2S] ferredoxin + H2O (R08770, EC 1.14.15.45). Catalysed by 4-hydroxy-3-polyprenylbenzoate 5-hydroxylase / 2-methoxy-6-polyprenylphenol 4-hydroxylase: COQ6 (130254128).
3) 3,4-Dihydroxy-5-polyprenylbenzoate => 3-Methoxy-4-hydroxy-5-polyprenylbenzoate. 3,4-Dihydroxy-5-polyprenylbenzoate + S-Adenosyl-L-methionine <=> 3-Methoxy-4-hydroxy-5-polyprenylbenzoate + S-Adenosyl-L-homocysteine (R08771, EC 2.1.1.114). Catalysed by polyprenyldihydroxybenzoate methyltransferase / 3-demethylubiquinol 3-O-methyltransferase: COQ3 (130251426).
4) 3-Methoxy-4-hydroxy-5-polyprenylbenzoate => 2-Polyprenyl-6-methoxyphenol. 3-Methoxy-4-hydroxy-5-polyprenylbenzoate <=> 2-Polyprenyl-6-methoxyphenol + CO2 (R08772, EC 4.1.1.130). Catalysed by 4-hydroxy-3-methoxy-5-polyprenylbenzoate decarboxylase: COQ4 (130260129).
5) 2-Polyprenyl-6-methoxyphenol => 2-Methoxy-6-all-trans-polyprenyl-1,4-benzoquinol. 2-Polyprenyl-6-methoxyphenol + 2 Reduced [2Fe-2S] ferredoxin + Oxygen + 2 H+ <=> 2-Methoxy-6-all-trans-polyprenyl-1,4-benzoquinol + 2 Oxidized [2Fe-2S] ferredoxin + H2O (R13426, EC 1.14.15.46). Catalysed by 4-hydroxy-3-polyprenylbenzoate 5-hydroxylase / 2-methoxy-6-polyprenylphenol 4-hydroxylase: COQ6.
6) 2-Methoxy-6-all-trans-polyprenyl-1,4-benzoquinol => 5-Methoxy-2-methyl-3-(all-trans-polyprenyl)benzene-1,4-diol. S-Adenosyl-L-methionine + 2-Methoxy-6-all-trans-polyprenyl-1,4-benzoquinol <=> S-Adenosyl-L-homocysteine + 5-Methoxy-2-methyl-3-(all-trans-polyprenyl)benzene-1,4-diol (R09737, EC 2.1.1.201). Catalysed by 2-methoxy-6-polyprenyl-1,4-benzoquinol methylase: COQ5 (130259872).
7) 5-Methoxy-2-methyl-3-(all-trans-polyprenyl)benzene-1,4-diol => 2-Polyprenyl-3-methyl-6-methoxy-1,4-benzoquinone. Reaction R13456. No gene is listed for this step.
8) 2-Polyprenyl-3-methyl-6-methoxy-1,4-benzoquinone => 2-Polyprenyl-3-methyl-5-hydroxy-6-methoxy-1,4-benzoquinone. 2-Polyprenyl-3-methyl-6-methoxy-1,4-benzoquinone + NADH + Oxygen <=> 2-Polyprenyl-3-methyl-5-hydroxy-6-methoxy-1,4-benzoquinone + NAD+ + H2O (R13408, EC 1.14.13.253). Catalysed by 3-demethoxyubiquinone 3-hydroxylase (NADH): COQ7 (130259370).
9) 2-Polyprenyl-3-methyl-5-hydroxy-6-methoxy-1,4-benzoquinone => Ubiquinone. 2-Polyprenyl-3-methyl-5-hydroxy-6-methoxy-1,4-benzoquinone + S-Adenosyl-L-methionine <=> Ubiquinone + S-Adenosyl-L-homocysteine (R08781, EC 2.1.1.64). Catalysed by polyprenyldihydroxybenzoate methyltransferase / 3-demethylubiquinol 3-O-methyltransferase: COQ3.

Reaction sequence 3:
1) D-Glucose 1-phosphate => UDP-glucose. UTP + D-Glucose 1-phosphate <=> Diphosphate + UDP-glucose (R00289, EC 2.7.7.9). Catalysed by UTP--glucose-1-phosphate uridylyltransferase: UGP2 (130251913).
2) UDP-glucose => UDP-glucuronate. UDP-glucose + H2O + 2 NAD+ <=> UDP-glucuronate + 2 NADH + 2 H+ (R00286, EC 1.1.1.22). Catalysed by UDPglucose 6-dehydrogenase: UGDH (130252042).
3) UDP-glucuronate => beta-D-Glucuronoside. UDP-glucuronate + ROH <=> UDP + beta-D-Glucuronoside (R01383, EC 2.4.1.17). Catalysed by glucuronosyltransferase: 130252843, 130255407, 130255409, 130255410, 130255411, 130255412, 130255413, 130255414, 130255415, 130255416, 130255417, 130255586, 130255588, 130255604.
4) beta-D-Glucuronoside => D-Glucuronate. H2O + beta-D-Glucuronoside <=> D-Glucuronate + Alcohol (R01478, EC 3.2.1.31). Catalysed by beta-glucuronidase: GUSB (130260910).
5) D-Glucuronate => L-Gulonate. L-Gulonate + NADP+ <=> D-Glucuronate + NADPH + H+ (R01481, EC 1.1.1.2). Catalysed by alcohol dehydrogenase (NADP+): AKR1A1 (130255962).
6) L-Gulonate => L-Gulono-1,4-lactone. L-Gulono-1,4-lactone + H2O <=> L-Gulonate (R02933, EC 3.1.1.17). Catalysed by gluconolactonase: 130253019, 130253026.
7) L-Gulono-1,4-lactone => Ascorbate. L-Gulono-1,4-lactone + Oxygen <=> L-xylo-Hexulonolactone + Hydrogen peroxide (R03184, EC 1.1.3.8). Catalysed by L-gulonolactone oxidase: 130266542. Then: Ascorbate <=> L-xylo-Hexulonolactone (R00647). Non-enzymatic. Alternatively: L-Gulono-1,4-lactone + Oxygen <=> Ascorbate + Hydrogen peroxide (R10053, EC 1.1.3.8). Catalysed by L-gulonolactone oxidase: 130266542.

Reaction sequence 4:
1) IMP => N6-(1,2-Dicarboxyethyl)-AMP. GTP + IMP + L-Aspartate <=> GDP + Orthophosphate + N6-(1,2-Dicarboxyethyl)-AMP (R01135, EC 6.3.4.4). Catalysed by adenylosuccinate synthase: ADSS2 (130250695), ADSS1 (130254116).
2) N6-(1,2-Dicarboxyethyl)-AMP => AMP. N6-(1,2-Dicarboxyethyl)-AMP <=> Fumarate + AMP (R01083, EC 4.3.2.2). Catalysed by adenylosuccinate lyase: ADSL (130248218).
3) AMP => ADP. ATP + AMP <=> 2 ADP (R00127, EC 2.7.4.3). Catalysed by adenylate kinase: AK7 (130253798), AK5 (130256036), AK4 (130256299), AK1 (130260015), AK8 (130260077), AK2 (130262157); adenylate kinase: AK6 (130264790); adenylate/nucleoside-diphosphate kinase: AK9 (130251103). Alternatively: Nucleoside triphosphate + AMP <=> NDP + ADP (R00333, EC 2.7.4.10). Catalysed by nucleoside-triphosphate--adenylate kinase: AK3 (130265170).
4) ADP => ATP. ATP + NDP <=> ADP + Nucleoside triphosphate (R00331, EC 2.7.4.6). Catalysed by nucleoside-diphosphate kinase: NME6 (130248720), NME7 (130258141), 130259116, 130259118, 130260639, 130260679; adenylate/nucleoside-diphosphate kinase: AK9.

Reaction sequence 5:
1) UMP <=> UDP. ATP + UMP <=> ADP + UDP (R00158, EC 2.7.4.14). Catalysed by UMP-CMP kinase: CMPK1 (130256064); UMP-CMP kinase 2, mitochondrial: CMPK2 (130251683).
2) UDP <=> UTP. ATP + UDP <=> ADP + UTP (R00156, EC 2.7.4.6). Catalysed by nucleoside-diphosphate kinase: NME6, NME7, 130259116, 130259118, 130260639, 130260679; adenylate/nucleoside-diphosphate kinase: AK9.
3) UTP => CTP. ATP + UTP + Ammonia <=> ADP + Orthophosphate + CTP (R00571, EC 6.3.4.2). Catalysed by CTP synthase: CTPS2 (130250857), CTPS1 (130262188). Alternatively: ATP + UTP + L-Glutamine + H2O <=> ADP + Orthophosphate + CTP + L-Glutamate (R00573, EC 6.3.4.2). Catalysed by CTP synthase: CTPS2, CTPS1.
4) CTP <=> CDP. ATP + CDP <=> ADP + CTP (R00570, EC 2.7.4.6). Catalysed by nucleoside-diphosphate kinase: NME6, NME7, 130259116, 130259118, 130260639, 130260679; adenylate/nucleoside-diphosphate kinase: AK9.

Reaction sequence 6:
1) Tetrahydrofolate => 5,10-Methylenetetrahydrofolate. 5,10-Methylenetetrahydrofolate + Glycine + H2O <=> Tetrahydrofolate + L-Serine (R00945, EC 2.1.2.1). Catalysed by glycine hydroxymethyltransferase: SHMT1 (130259261), SHMT2 (130265693).
2) 5,10-Methylenetetrahydrofolate <=> 5,10-Methenyltetrahydrofolate. 5,10-Methylenetetrahydrofolate + NADP+ <=> 5,10-Methenyltetrahydrofolate + NADPH (R01220, EC 1.5.1.5). Catalysed by methylenetetrahydrofolate dehydrogenase (NADP+) / methenyltetrahydrofolate cyclohydrolase / formyltetrahydrofolate synthetase: MTHFD1 (130253649). Alternatively: 5,10-Methylenetetrahydrofolate + NAD+ <=> 5,10-Methenyltetrahydrofolate + NADH (R01218, EC 1.5.1.15). Catalysed by methylenetetrahydrofolate dehydrogenase(NAD+) / 5,10-methenyltetrahydrofolate cyclohydrolase: 130252721, MTHFD2 (130261910).
3) 5,10-Methenyltetrahydrofolate <=> 10-Formyltetrahydrofolate. 5,10-Methenyltetrahydrofolate + H2O <=> 10-Formyltetrahydrofolate + H+ (R01655, EC 3.5.4.9). Catalysed by methylenetetrahydrofolate dehydrogenase (NADP+) / methenyltetrahydrofolate cyclohydrolase / formyltetrahydrofolate synthetase: MTHFD1; methylenetetrahydrofolate dehydrogenase(NAD+) / 5,10-methenyltetrahydrofolate cyclohydrolase: 130252721, MTHFD2.
4) 10-Formyltetrahydrofolate => Tetrahydrofolate. Tetrahydrofolate + Formate + ATP <=> ADP + Orthophosphate + 10-Formyltetrahydrofolate (R00943, EC 6.3.4.3). Catalysed by methylenetetrahydrofolate dehydrogenase (NADP+) / methenyltetrahydrofolate cyclohydrolase / formyltetrahydrofolate synthetase: MTHFD1; monofunctional C1-tetrahydrofolate synthase, mitochondrial: MTHFD1L (130250510).

Reaction sequence 7:
1) Pantothenate => D-4'-Phosphopantothenate. ATP + Pantothenate <=> ADP + D-4'-Phosphopantothenate (R03018, EC 2.7.1.33). Catalysed by type II pantothenate kinase: PANK2 (130252067), PANK1 (130254606), PANK3 (130258602).
2) D-4'-Phosphopantothenate => (R)-4'-Phosphopantothenoyl-L-cysteine. ATP + D-4'-Phosphopantothenate + L-Cysteine <=> AMP + Diphosphate + (R)-4'-Phosphopantothenoyl-L-cysteine (R04230, EC 6.3.2.51). Catalysed by phosphopantothenate---cysteine ligase (ATP): PPCS (130261601).
3) (R)-4'-Phosphopantothenoyl-L-cysteine => Pantetheine 4'-phosphate. (R)-4'-Phosphopantothenoyl-L-cysteine <=> Pantetheine 4'-phosphate + CO2 (R03269, EC 4.1.1.36). Catalysed by phosphopantothenoylcysteine decarboxylase: PPCDC (130257370).
4) Pantetheine 4'-phosphate => Dephospho-CoA. ATP + Pantetheine 4'-phosphate <=> Diphosphate + Dephospho-CoA (R03035, EC 2.7.7.3). Catalysed by phosphopantetheine adenylyltransferase / dephospho-CoA kinase: COASY (130263977).
5) Dephospho-CoA => CoA. ATP + Dephospho-CoA <=> ADP + CoA (R00130, EC 2.7.1.24). Catalysed by phosphopantetheine adenylyltransferase / dephospho-CoA kinase: COASY.

Reaction sequence 8:
1) GTP => (8S)-3',8-Cyclo-7,8-dihydroguanosine 5'-triphosphate. GTP + S-Adenosyl-L-methionine + Reduced acceptor <=> (8S)-3',8-Cyclo-7,8-dihydroguanosine 5'-triphosphate + 5'-Deoxyadenosine + L-Methionine + Acceptor (R09394, EC 4.1.99.22). Catalysed by GTP 3',8-cyclase / cyclic pyranopterin monophosphate synthase: MOCS1 (130250987).
2) (8S)-3',8-Cyclo-7,8-dihydroguanosine 5'-triphosphate => Precursor Z. (8S)-3',8-Cyclo-7,8-dihydroguanosine 5'-triphosphate + H2O <=> Precursor Z + Diphosphate (R11372, EC 4.6.1.17). Catalysed by GTP 3',8-cyclase / cyclic pyranopterin monophosphate synthase: MOCS1.
3) Precursor Z => Molybdopterin. Precursor Z + 2 Thiocarboxy-[sulfur-carrier protein] <=> Molybdopterin + 2 Sulfur-carrier protein (R09395, EC 2.8.1.12). Catalysed by molybdopterin synthase catalytic subunit: 130264753.
4) Molybdopterin => Adenylated molybdopterin. ATP + Molybdopterin <=> Diphosphate + Adenylated molybdopterin (R09726, EC 2.7.7.75). Catalysed by gephyrin: GPHN (130253859).
5) Adenylated molybdopterin => Molybdoenzyme molybdenum cofactor. Adenylated molybdopterin + Molybdate <=> Molybdoenzyme molybdenum cofactor + AMP + H2O (R09735, EC 2.10.1.1). Catalysed by gephyrin: GPHN.

Reaction sequence 9:
1) Octanoyl-[acp] => [Glycine cleavage system H]-N6-octanoyl-L-lysine. Octanoyl-[acp] + Glycine cleavage system H <=> [Glycine cleavage system H]-N6-octanoyl-L-lysine + Acyl-carrier protein (R12428, EC 2.3.1.181). Catalysed by lipoyl(octanoyl) transferase 2: LIPT2 (130251504).
2) [Glycine cleavage system H]-N6-octanoyl-L-lysine => Dihydrolipoylprotein. [Glycine cleavage system H]-N6-octanoyl-L-lysine + [Fe-S] cluster scaffold protein carrying a [4Fe-4S]2+ cluster + 2 S-Adenosyl-L-methionine + 2 Reduced [2Fe-2S] ferredoxin + 8 H+ <=> Dihydrolipoylprotein + [Fe-S] cluster scaffold protein + 2 Hydrogen sulfide + 4 Fe2+ + 2 L-Methionine + 2 5'-Deoxyadenosine + 2 Oxidized [2Fe-2S] ferredoxin (R12424, EC 2.8.1.8). Catalysed by lipoyl synthase: LIAS (130252040).
3) Dihydrolipoylprotein => Enzyme N6-(dihydrolipoyl)lysine. Dihydrolipoylprotein + Lipoyl-carrier protein E2 <=> Glycine cleavage system H + Enzyme N6-(dihydrolipoyl)lysine (R12432, EC 2.3.1.204). Catalysed by lipoyltransferase 1: LIPT1 (130253754).

Reaction sequence 10:
1) L-Glutamate => gamma-L-Glutamyl-L-cysteine. ATP + L-Glutamate + L-Cysteine <=> ADP + Orthophosphate + gamma-L-Glutamyl-L-cysteine (R00894, EC 6.3.2.2). Catalysed by glutamate---cysteine ligase catalytic subunit: GCLC (130250583); glutamate---cysteine ligase regulatory subunit: GCLM (130256357).
2) gamma-L-Glutamyl-L-cysteine => Glutathione. ATP + gamma-L-Glutamyl-L-cysteine + Glycine <=> ADP + Orthophosphate + Glutathione (R00497, EC 6.3.2.3). Catalysed by glutathione synthase: GSS (130261186).

Reaction sequence 11 (genes listed for only part of it):
1) L-Glutamate => L-Glutamyl-tRNA(Glu). tRNA(Glu) + L-Glutamate + ATP <=> L-Glutamyl-tRNA(Glu) + Diphosphate + AMP (R05578, EC 6.1.1.17). Catalysed by glutamyl-tRNA synthetase: EARS2 (130259199); bifunctional glutamyl/prolyl-tRNA synthetase: EPRS1 (130250513).
2) L-Glutamyl-tRNA(Glu) => (S)-4-Amino-5-oxopentanoate. Reaction R04109. No gene is listed for this step.
3) (S)-4-Amino-5-oxopentanoate => 5-Aminolevulinate. Reaction R02272. No gene is listed for this step.
4) 5-Aminolevulinate => Porphobilinogen. 2 5-Aminolevulinate <=> Porphobilinogen + 2 H2O (R00036, EC 4.2.1.24). Catalysed by porphobilinogen synthase: ALAD (130260062).
5) Porphobilinogen => Hydroxymethylbilane. 4 Porphobilinogen + H2O <=> Hydroxymethylbilane + 4 Ammonia (R00084, EC 2.5.1.61). Catalysed by hydroxymethylbilane synthase: HMBS (130262562).
6) Hydroxymethylbilane => Uroporphyrinogen III. Hydroxymethylbilane <=> Uroporphyrinogen III + H2O (R03165, EC 4.2.1.75). Catalysed by uroporphyrinogen-III synthase: UROS (130254922).
7) Uroporphyrinogen III => Coproporphyrinogen III. Uroporphyrinogen III <=> Coproporphyrinogen III + 4 CO2 (R03197, EC 4.1.1.37). Catalysed by uroporphyrinogen decarboxylase: UROD (130255978).
8) Coproporphyrinogen III => Protoporphyrinogen IX. Coproporphyrinogen III + Oxygen <=> Protoporphyrinogen IX + 2 CO2 + 2 H2O (R03220, EC 1.3.3.3). Catalysed by coproporphyrinogen III oxidase: CPOX (130256121).
9) Protoporphyrinogen IX => Protoporphyrin. Reaction R03222 or R09489 or R12605. No gene is listed for this step.
10) Protoporphyrin => Heme. Protoporphyrin + Fe2+ <=> Heme + 2 H+ (R00310, EC 4.98.1.1). Catalysed by protoporphyrin/coproporphyrin ferrochelatase: FECH (130265040).

Reaction sequence 12:
1) L-Glutamine => Carbamoyl phosphate. 2 ATP + L-Glutamine + HCO3- + H2O <=> 2 ADP + Orthophosphate + L-Glutamate + Carbamoyl phosphate (R00575, EC 6.3.5.5). Catalysed by carbamoyl-phosphate synthase / aspartate carbamoyltransferase / dihydroorotase: CAD (130251318).
2) Carbamoyl phosphate => N-Carbamoyl-L-aspartate. Carbamoyl phosphate + L-Aspartate <=> Orthophosphate + N-Carbamoyl-L-aspartate (R01397, EC 2.1.3.2). Catalysed by carbamoyl-phosphate synthase / aspartate carbamoyltransferase / dihydroorotase: CAD.
3) N-Carbamoyl-L-aspartate => (S)-Dihydroorotate. (S)-Dihydroorotate + H2O <=> N-Carbamoyl-L-aspartate (R01993, EC 3.5.2.3). Catalysed by carbamoyl-phosphate synthase / aspartate carbamoyltransferase / dihydroorotase: CAD.
4) (S)-Dihydroorotate => Orotate. (S)-Dihydroorotate + Quinone <=> Orotate + Hydroquinone (R01868, EC 1.3.5.2). Catalysed by dihydroorotate dehydrogenase: DHODH (130257817).
5) Orotate + 5-Phospho-alpha-D-ribose 1-diphosphate => Orotidine 5'-phosphate. Orotidine 5'-phosphate + Diphosphate <=> Orotate + 5-Phospho-alpha-D-ribose 1-diphosphate (R01870, EC 2.4.2.10). Catalysed by uridine monophosphate synthetase: UMPS (130255732).
6) Orotidine 5'-phosphate => UMP. Orotidine 5'-phosphate <=> UMP + CO2 (R00965, EC 4.1.1.23). Catalysed by uridine monophosphate synthetase: UMPS.

Reaction sequence 13:
1) Octanoyl-[acp] => [Lipoyl-carrier protein E2]-N6-octanoyl-L-lysine. Octanoyl-[acp] + Lipoyl-carrier protein E2 <=> [Lipoyl-carrier protein E2]-N6-octanoyl-L-lysine + Acyl-carrier protein (R12427, EC 2.3.1.181). Catalysed by lipoyltransferase 1: LIPT1.
2) [Lipoyl-carrier protein E2]-N6-octanoyl-L-lysine => Enzyme N6-(dihydrolipoyl)lysine. [Lipoyl-carrier protein E2]-N6-octanoyl-L-lysine + [Fe-S] cluster scaffold protein carrying a [4Fe-4S]2+ cluster + 2 S-Adenosyl-L-methionine + 2 Reduced [2Fe-2S] ferredoxin + 8 H+ <=> Enzyme N6-(dihydrolipoyl)lysine + [Fe-S] cluster scaffold protein + 2 Hydrogen sulfide + 4 Fe2+ + 2 L-Methionine + 2 5'-Deoxyadenosine + 2 Oxidized [2Fe-2S] ferredoxin (R12423, EC 2.8.1.8). Catalysed by lipoyl synthase: LIAS.
3) From the substrate of step 1: Octanoyl-[acp] => [Glycine cleavage system H]-N6-octanoyl-L-lysine. Reaction R12428 (LIPT2), as in step 1 of reaction sequence 9.
4) [Glycine cleavage system H]-N6-octanoyl-L-lysine => Dihydrolipoylprotein. Reaction R12424 (LIAS), as in step 2 of reaction sequence 9.

Further reactions:
  Malonyl-[acp] methyl ester => 3-Ketoglutaryl-[acp] methyl ester. Malonyl-[acp] methyl ester + Malonyl-[acyl-carrier protein] <=> 3-Ketoglutaryl-[acp] methyl ester + CO2 + Acyl-carrier protein (R10115, EC 2.3.1.179). Catalysed by 3-oxoacyl-[acyl-carrier-protein] synthase II: OXSM (130249987).
  Glutaryl-[acp] methyl ester => 3-Ketopimeloyl-[acp] methyl ester. Glutaryl-[acp] methyl ester + Malonyl-[acyl-carrier protein] <=> 3-Ketopimeloyl-[acp] methyl ester + CO2 + Acyl-carrier protein (R10119, EC 2.3.1.179). Catalysed by 3-oxoacyl-[acyl-carrier-protein] synthase II: OXSM.
  Riboflavin => FMN. ATP + Riboflavin <=> ADP + FMN (R00549, EC 2.7.1.26). Catalysed by riboflavin kinase: RFK (130264944).
  FMN => FAD. ATP + FMN <=> Diphosphate + FAD (R00161, EC 2.7.7.2). Catalysed by FAD synthetase: FLAD1 (130263186).
  5-Methoxy-2-methyl-3-(all-trans-polyprenyl)benzene-1,4-diol => 3-Demethylubiquinol. 5-Methoxy-2-methyl-3-(all-trans-polyprenyl)benzene-1,4-diol + Reduced acceptor + Oxygen <=> 3-Demethylubiquinol + Acceptor + H2O (R12067, EC 1.14.99.60). Catalysed by 3-demethoxyubiquinol 3-hydroxylase: COQ7.
  Cob(II)yrinate a,c diamide => Adenosyl cobyrinate a,c diamide. 2 ATP + 2 Cob(II)yrinate a,c diamide + [Reduced NADPH---hemoprotein reductase] <=> 2 Triphosphate + 2 Adenosyl cobyrinate a,c diamide + [Oxidized NADPH---hemoprotein reductase] (R12184, EC 2.5.1.17). Catalysed by cob(I)alamin adenosyltransferase: MMAB (130259556).
  Coproporphyrin III => Fe-coproporphyrin III. Fe-coproporphyrin III + 2 H+ <=> Coproporphyrin III + Fe2+ (R11329, EC 4.99.1.9). Catalysed by protoporphyrin/coproporphyrin ferrochelatase: FECH.
  D-Fructose 6-phosphate => D-Mannose 6-phosphate. D-Mannose 6-phosphate <=> D-Fructose 6-phosphate (R00772, EC 5.3.1.8). Catalysed by mannose-6-phosphate isomerase: MPI (130257209).
  D-Mannose 6-phosphate <=> D-Mannose 1-phosphate (R01818, EC 5.4.2.8). Catalysed by phosphomannomutase: PMM1 (130248649), PMM2 (130259438).
  D-Mannose 1-phosphate => GDP-mannose. GTP + D-Mannose 1-phosphate <=> Diphosphate + GDP-mannose (R00885, EC 2.7.7.13). Catalysed by mannose-1-phosphate guanylyltransferase: GMPPA (130255705), GMPPB (130258221).
  Glycine => 5-Aminolevulinate. Succinyl-CoA + Glycine <=> 5-Aminolevulinate + CoA + CO2 (R00830, EC 2.3.1.37). Catalysed by 5-aminolevulinate synthase: ALAS1 (130258287), 130266111.
  Dihydropteroate => Dihydrofolate. ATP + Dihydropteroate + L-Glutamate <=> ADP + Orthophosphate + Dihydrofolate (R02237, EC 6.3.2.17). Catalysed by folylpolyglutamate synthase: FPGS (130260009).
  Dihydrofolate <=> Tetrahydrofolate. Tetrahydrofolate + NAD+ <=> Dihydrofolate + NADH + H+ (R00936, EC 1.5.1.3). Catalysed by dihydrofolate reductase: DHFR (130264968).
  Dihydrofolate <=> Tetrahydrofolate. Tetrahydrofolate + NADP+ <=> Dihydrofolate + NADPH + H+ (R00939, EC 1.5.1.3). Catalysed by dihydrofolate reductase: DHFR.
  2-Oxo-3-hydroxy-4-phosphobutanoate <=> O-Phospho-4-hydroxy-L-threonine. O-Phospho-4-hydroxy-L-threonine + 2-Oxoglutarate <=> 2-Oxo-3-hydroxy-4-phosphobutanoate + L-Glutamate (R05085, EC 2.6.1.52). Catalysed by phosphoserine aminotransferase: PSAT1 (130264856).
  Pyridoxine phosphate => Pyridoxal phosphate. Pyridoxine phosphate + Oxygen <=> Hydrogen peroxide + Pyridoxal phosphate (R00278, EC 1.4.3.5). Catalysed by pyridoxamine 5'-phosphate oxidase: PNPO (130264247).
  Thiamin monophosphate => Thiamine. Thiamin monophosphate + H2O <=> Thiamine + Orthophosphate (R02135, EC 3.1.3.1). Catalysed by alkaline phosphatase: 130256570, 130256978, ALPL (130261566).
  Thiamine => Thiamin diphosphate. ATP + Thiamine <=> AMP + Thiamin diphosphate (R00619, EC 2.7.6.2). Catalysed by thiamine pyrophosphokinase: TPK1 (130249200).
  L-Valine <=> 3-Methyl-2-oxobutanoic acid. L-Valine + 2-Oxoglutarate <=> 3-Methyl-2-oxobutanoic acid + L-Glutamate (R01214, EC 2.6.1.42). Catalysed by branched-chain amino acid aminotransferase: BCAT1 (130248693).
  3-Aminopropanal => beta-Alanine. 3-Aminopropanal + NAD+ + H2O <=> beta-Alanine + NADH + H+ (R00904, EC 1.2.1.3). Catalysed by aldehyde dehydrogenase (NAD+): ALDH2 (130259905), 130260329, 130260800, 130260801.
  7,8-Dihydroneopterin 3'-triphosphate => 7,8-Dihydroneopterin. 7,8-Dihydroneopterin 3'-triphosphate + 3 H2O <=> 7,8-Dihydroneopterin + 3 Orthophosphate (R04620, EC 3.1.3.1). Catalysed by alkaline phosphatase: 130256570, 130256978, ALPL.
  Phylloquinol => Vitamin K1 epoxide. Gla protein + Vitamin K1 epoxide + H2O <=> Gla protein precursor + Phylloquinol + CO2 + Oxygen (R05144, EC 4.1.1.90). Catalysed by vitamin K-dependent gamma-carboxylase: GGCX (130261855).
  Vitamin K1 epoxide => Phylloquinone. Phylloquinone + Oxidized dithiothreitol + H2O <=> Vitamin K1 epoxide + Dithiothreitol (R03511, EC 1.17.4.4). Catalysed by vitamin-K-epoxide reductase (warfarin-sensitive): VKORC1L1 (130260918).
  Heme => Heme O. Heme + H2O + trans,trans-Farnesyl diphosphate <=> Heme O + Diphosphate (R07411, EC 2.5.1.141). Catalysed by heme o synthase: 130260522.
  Heme O => Heme A. Heme O + H2O + 2 Acceptor <=> Heme A + 2 Reduced acceptor (R07412, EC 1.17.99.9). Catalysed by heme a synthase: COX15 (130254956).
  GTP => 7,8-Dihydroneopterin 3'-triphosphate. GTP + H2O <=> 7,8-Dihydroneopterin 3'-triphosphate + Formate (R00424, EC 3.5.4.16). Catalysed by GTP cyclohydrolase IA: GCH1 (130253430).
  7,8-Dihydroneopterin 3'-triphosphate => 6-Pyruvoyltetrahydropterin. 7,8-Dihydroneopterin 3'-triphosphate <=> 6-Pyruvoyltetrahydropterin + Triphosphate (R04286, EC 4.2.3.12). Catalysed by 6-pyruvoyltetrahydropterin/6-carboxytetrahydropterin synthase: PTS (130262483).
  6-Pyruvoyltetrahydropterin => Tetrahydrobiopterin. Tetrahydrobiopterin + 2 NADP+ <=> 6-Pyruvoyltetrahydropterin + 2 NADPH + 2 H+ (R08208, EC 1.1.1.153). Catalysed by sepiapterin reductase: SPR (130252718).
  Menaquinol => 2,3-Epoxymenaquinone. 2,3-Epoxymenaquinone + Gla protein + H2O <=> Menaquinol + Gla protein precursor + CO2 + Oxygen (R09991, EC 4.1.1.90). Catalysed by vitamin K-dependent gamma-carboxylase: GGCX.
  2,3-Epoxymenaquinone => Menaquinone. 2,3-Epoxymenaquinone + Dithiothreitol <=> Menaquinone + Oxidized dithiothreitol + H2O (R09992, EC 1.17.4.4). Catalysed by vitamin-K-epoxide reductase (warfarin-sensitive): VKORC1L1.
  NAD+ => NADP+. ATP + NAD+ <=> ADP + NADP+ (R00104, EC 2.7.1.23). Catalysed by NAD+ kinase: NADK (130261603), NADK2 (130265166).
  Dihydrofolate <=> Folate. Dihydrofolate + NAD+ <=> Folate + NADH + H+ (R02235, EC 1.5.1.3). Catalysed by dihydrofolate reductase: DHFR.
  Folate => Tetrahydrofolate. Tetrahydrofolate + 2 NAD+ <=> Folate + 2 NADH + 2 H+ (R00937, EC 1.5.1.3). Catalysed by dihydrofolate reductase: DHFR.
  Tetrahydrofolate <=> THF-L-glutamate. ATP + Tetrahydrofolate + L-Glutamate <=> ADP + Orthophosphate + THF-L-glutamate (R00942, EC 6.3.2.17). Catalysed by folylpolyglutamate synthase: FPGS.
  Folate => Tetrahydrofolate. Tetrahydrofolate + 2 NADP+ <=> Folate + 2 NADPH + 2 H+ (R00940, EC 1.5.1.3). Catalysed by dihydrofolate reductase: DHFR.
  Dihydrofolate <=> Folate. Dihydrofolate + NADP+ <=> Folate + NADPH + H+ (R02236, EC 1.5.1.3). Catalysed by dihydrofolate reductase: DHFR.
  Enzyme N6-(dihydrolipoyl)lysine <=> Enzyme N6-(lipoyl)lysine. Enzyme N6-(dihydrolipoyl)lysine + NAD+ <=> Enzyme N6-(lipoyl)lysine + NADH + H+ (R07618, EC 1.8.1.4). Catalysed by dihydrolipoyl dehydrogenase: DLD (130263377).
  beta-Carotene => Retinal. beta-Carotene + Oxygen <=> 2 Retinal (R00032, EC 1.13.11.63). Catalysed by beta-carotene 15,15'-dioxygenase: BCO1 (130257982).
  Pyridoxal <=> Pyridoxal phosphate. Pyridoxal phosphate + H2O <=> Pyridoxal + Orthophosphate (R00173, EC 3.1.3.74). Catalysed by pyridoxal phosphatase: PDXP (130248460); pyridoxal phosphate phosphatase PHOSPHO2: PHOSPHO2 (130266610).
  Pyridoxal <=> Pyridoxal phosphate. ATP + Pyridoxal <=> ADP + Pyridoxal phosphate (R00174, EC 2.7.1.35). Catalysed by pyridoxine kinase: PDXK (130260153).
  L-Methionine => S-Adenosyl-L-methionine. Orthophosphate + Diphosphate + S-Adenosyl-L-methionine <=> ATP + L-Methionine + H2O (R00177, EC 2.5.1.6). Catalysed by S-adenosylmethionine synthetase: MAT1A (130255099), MAT2B (130258740), MAT2A (130261868).
  Nicotinate => Nicotinate D-ribonucleotide. Nicotinate D-ribonucleotide + Diphosphate + ADP + Orthophosphate <=> Nicotinate + 5-Phospho-alpha-D-ribose 1-diphosphate + ATP + H2O + H+ (R01724, EC 6.3.4.21). Catalysed by nicotinate phosphoribosyltransferase: NAPRT (130250445).
  Cob(I)alamin => Cobamide coenzyme. ATP + Cob(I)alamin <=> Triphosphate + Cobamide coenzyme (R01492, EC 2.5.1.17). Catalysed by cob(I)alamin adenosyltransferase: MMAB.
  Pyridoxine <=> Pyridoxine phosphate. ATP + Pyridoxine <=> ADP + Pyridoxine phosphate (R01909, EC 2.7.1.35). Catalysed by pyridoxine kinase: PDXK.
  Pyridoxine <=> Pyridoxine phosphate. Pyridoxine + Orthophosphate <=> Pyridoxine phosphate + H2O (R01911, EC 3.1.3.74). Catalysed by pyridoxal phosphatase: PDXP; pyridoxal phosphate phosphatase PHOSPHO2: PHOSPHO2.
  Retinol <=> Retinal. Retinol + NAD+ <=> Retinal + NADH + H+ (R02124, EC 1.1.1.105). Catalysed by all-trans-retinol dehydrogenase (NAD+): 130249540, SDR16C5 (130249683).
  3-(4-Hydroxyphenyl)pyruvate => Homogentisate. 3-(4-Hydroxyphenyl)pyruvate + Oxygen <=> Homogentisate + CO2 (R02521, EC 1.13.11.27). Catalysed by 4-hydroxyphenylpyruvate dioxygenase: HPD (130259860).
  L-Cysteine => [Enzyme]-S-sulfanylcysteine. [Enzyme]-cysteine + L-Cysteine <=> [Enzyme]-S-sulfanylcysteine + L-Alanine (R07460, EC 2.8.1.7). Catalysed by cysteine desulfurase: NFS1 (130261445).
  Retinol <=> Retinal. Retinol + NADP+ <=> Retinal + NADPH + H+ (R08379, EC 1.1.1.300). Catalysed by short-chain dehydrogenase/reductase 3: DHRS3 (130261553); retinol dehydrogenase 12: 130254361.
  7,8-Dihydrobiopterin => Tetrahydrobiopterin. Tetrahydrobiopterin + NADP+ <=> 7,8-Dihydrobiopterin + NADPH + H+ (R11765, EC 1.5.1.3). Catalysed by dihydrofolate reductase: DHFR.
  THF-polyglutamate <=> THF-polyglutamate. ATP + THF-polyglutamate(n) + L-Glutamate <=> ADP + Orthophosphate + THF-polyglutamate(n+1) (R04241, EC 6.3.2.17). Catalysed by folylpolyglutamate synthase: FPGS.
  THF-polyglutamate => Tetrahydrofolate. THF-polyglutamate + (n-1) H2O <=> Tetrahydrofolate + (n-1) L-Glutamate (R04242, EC 3.4.19.9). Catalysed by gamma-glutamyl hydrolase: GGH (130249136).

This pathway is Biosynthesis of cofactors - Oenanthe melanoleuca (Eastern black-eared wheatear).
KEGG pathway oma01240
Class: Pathway map

Modules complete in this genome:
  Ubiquinone biosynthesis, eukaryotes, 4-hydroxybenzoate + polyprenyl-PP => ubiquinone (M00128)
  Ascorbate biosynthesis, animals, glucose-1P => ascorbate (M00129)
  Adenine ribonucleotide biosynthesis, IMP => ADP,ATP (M00049)
  Pyrimidine ribonucleotide biosynthesis, UMP => UDP/UTP,CDP/CTP (M00052)
  C1-unit interconversion, eukaryotes (M00141)
  Glutathione biosynthesis, glutamate => glutathione (M00118)
  Coenzyme A biosynthesis, pantothenate => CoA (M00120)
  Tetrahydrobiopterin biosynthesis, GTP => BH4 (M00842)
  Lipoic acid biosynthesis, eukaryotes, octanoyl-ACP => dihydrolipoyl-H (M00882)
  Lipoic acid biosynthesis, animals and bacteria, octanoyl-ACP => dihydrolipoyl-H => dihydrolipoyl-E2 (M00883)
  Molybdenum cofactor biosynthesis, GTP => molybdenum cofactor (M00880)
  NAD biosynthesis, tryptophan => quinolinate => NAD (M00912)
